One subsystem of blankName (saracardoso/Metabolic_Models), a genome-scale metabolic model of Homo sapiens: 38 reactions and 12 genes.

1. MAR03170, EC 1.3.8.7, 1.3.8.8, 1.3.8.9, 1.3.99.-
   FAD + heneicosanoyl-CoA -> (2E)-heneicosenoyl-CoA + FADH2  (mitochondria)
   Genes: ACADVL or ACADL or ACADM or ACAD9

2. MAR03171, EC 4.2.1.17
   (2E)-heneicosenoyl-CoA + H2O -> 3-hydroxyheneicosanoyl-CoA  (mitochondria)
   Genes: HADHA and EHHADH and ECHS1

3. MAR03172, EC 1.1.1.35, 1.1.1.211
   3-hydroxyheneicosanoyl-CoA + NAD+ -> 3-oxoheneicosanoyl-CoA + H+ + NADH  (mitochondria)
   Genes: HSD17B10 and HADHA and HADH

4. MAR03173, EC 2.3.1.16, 1.1.1.211
   3-oxoheneicosanoyl-CoA + CoA -> acetyl-CoA + nonadecanoyl-CoA  (mitochondria)
   Genes: HADHA and HADHB and ACAA2

5. MAR03174, EC 1.3.8.7, 1.3.8.8, 1.3.8.9, 1.3.99.-
   FAD + nonadecanoyl-CoA -> (2E)-nonadecenoyl-CoA + FADH2  (mitochondria)
   Genes: ACADVL or ACADL or ACADM or ACAD9

6. MAR03175, EC 4.2.1.17
   (2E)-nonadecenoyl-CoA + H2O -> 3-hydroxynonadecanoyl-CoA  (mitochondria)
   Genes: HADHA and EHHADH and ECHS1

7. MAR03176, EC 1.1.1.35, 1.1.1.211
   3-hydroxynonadecanoyl-CoA + NAD+ -> 3-oxononadecanoyl-CoA + H+ + NADH  (mitochondria)
   Genes: HSD17B10 and HADHA and HADH

8. MAR03177, EC 2.3.1.16, 1.1.1.211
   3-oxononadecanoyl-CoA + CoA -> acetyl-CoA + heptadecanoyl-CoA  (mitochondria)
   Genes: HADHA and HADHB and ACAA2

9. MAR03178, EC 1.3.8.7, 1.3.8.8, 1.3.8.9, 1.3.99.-
   FAD + heptadecanoyl-CoA -> (2E)-heptadecenoyl-CoA + FADH2  (mitochondria)
   Genes: ACADVL or ACADL or ACADM or ACAD9

10. MAR03179, EC 4.2.1.17
   (2E)-heptadecenoyl-CoA + H2O -> 3-hydroxyheptadecanoyl-CoA  (mitochondria)
   Genes: HADHA and EHHADH and ECHS1

11. MAR03180, EC 1.1.1.35, 1.1.1.211
   3-hydroxyheptadecanoyl-CoA + NAD+ -> 3-oxoheptadecanoyl-CoA + H+ + NADH  (mitochondria)
   Genes: HSD17B10 and HADHA and HADH

12. MAR03181, EC 2.3.1.16, 1.1.1.211
   3-oxoheptadecanoyl-CoA + CoA -> acetyl-CoA + pentadecanoyl-CoA  (mitochondria)
   Genes: HADHA and HADHB and ACAA2

13. MAR03182, EC 1.3.8.7, 1.3.8.8, 1.3.8.9, 1.3.99.-
   FAD + pentadecanoyl-CoA -> (2E)-pentadecenoyl-CoA + FADH2  (mitochondria)
   Genes: ACADVL or ACADL or ACADM or ACAD9

14. MAR03183, EC 4.2.1.17
   (2E)-pentadecenoyl-CoA + H2O -> 3-hydroxypentadecanoyl-CoA  (mitochondria)
   Genes: HADHA and EHHADH and ECHS1

15. MAR03184, EC 1.1.1.35, 1.1.1.211
   3-hydroxypentadecanoyl-CoA + NAD+ -> 3-oxopentadecanoyl-CoA + H+ + NADH  (mitochondria)
   Genes: HSD17B10 and HADHA and HADH

16. MAR03185, EC 2.3.1.16, 1.1.1.211
   3-oxopentadecanoyl-CoA + CoA -> acetyl-CoA + tridecanoyl-CoA  (mitochondria)
   Genes: HADHA and HADHB and ACAA2

17. MAR03186, EC 1.3.8.7, 1.3.8.8, 1.3.8.9, 1.3.99.-
   FAD + tridecanoyl-CoA -> (2E)-tridecenoyl-CoA + FADH2  (mitochondria)
   Genes: ACADVL or ACADL or ACADM or ACAD9

18. MAR03187, EC 4.2.1.17
   (2E)-tridecenoyl-CoA + H2O -> 3-hydroxytridecanoyl-CoA  (mitochondria)
   Genes: HADHA and EHHADH and ECHS1

19. MAR03188, EC 1.1.1.35, 1.1.1.211
   3-hydroxytridecanoyl-CoA + NAD+ -> 3-oxotridecanoyl-CoA + H+ + NADH  (mitochondria)
   Genes: HSD17B10 and HADHA and HADH

20. MAR03189, EC 2.3.1.16, 1.1.1.211
   3-oxotridecanoyl-CoA + CoA -> acetyl-CoA + undecanoyl-CoA  (mitochondria)
   Genes: HADHA and HADHB and ACAA2

21. MAR03190, EC 1.3.8.7, 1.3.99.-
   FAD + undecanoyl-CoA -> (2E)-undecenoyl-CoA + FADH2  (mitochondria)
   Genes: ACADM or ACAD9

22. MAR03191, EC 4.2.1.17
   (2E)-undecenoyl-CoA + H2O -> 3-hydroxyundecanoyl-CoA  (mitochondria)
   Genes: HADHA and EHHADH and ECHS1

23. MAR03192, EC 1.1.1.35, 1.1.1.211
   3-hydroxyundecanoyl-CoA + NAD+ -> 3-oxoundecanoyl-CoA + H+ + NADH  (mitochondria)
   Genes: HSD17B10 and HADHA and HADH

24. MAR03193, EC 2.3.1.16, 1.1.1.211
   3-oxoundecanoyl-CoA + CoA -> acetyl-CoA + nonanoyl-CoA  (mitochondria)
   Genes: HADHA and HADHB and ACAA2

25. MAR03194, EC 1.3.8.7, 1.3.99.-
   FAD + nonanoyl-CoA -> (2E)-nonenoyl-CoA + FADH2  (mitochondria)
   Genes: ACADM or ACAD9

26. MAR03195, EC 4.2.1.17
   (2E)-nonenoyl-CoA + H2O -> 3-hydroxynonanoyl-CoA  (mitochondria)
   Genes: HADHA and EHHADH and ECHS1

27. MAR03196, EC 1.1.1.35, 1.1.1.211
   3-hydroxynonanoyl-CoA + NAD+ -> 3-oxononanoyl-CoA + H+ + NADH  (mitochondria)
   Genes: HSD17B10 and HADHA and HADH

28. MAR03197, EC 2.3.1.16, 1.1.1.211
   3-oxononanoyl-CoA + CoA -> acetyl-CoA + heptanoyl-CoA  (mitochondria)
   Genes: HADHA and HADHB and ACAA2

29. MAR03198, EC 1.3.8.7, 1.3.99.-
   FAD + heptanoyl-CoA -> (2E)-heptenoyl-CoA + FADH2  (mitochondria)
   Genes: ACADM or ACAD9

30. MAR03199, EC 4.2.1.17
   (2E)-heptenoyl-CoA + H2O -> 3-hydroxyheptanoyl-CoA  (mitochondria)
   Genes: HADHA and EHHADH and ECHS1

31. MAR03200, EC 1.1.1.35, 1.1.1.211
   3-hydroxyheptanoyl-CoA + NAD+ -> 3-oxoheptanoyl-CoA + H+ + NADH  (mitochondria)
   Genes: HSD17B10 and HADHA and HADH

32. MAR03201, EC 2.3.1.16, 1.1.1.211
   3-oxoheptanoyl-CoA + CoA -> acetyl-CoA + pentanoyl-CoA  (mitochondria)
   Genes: HADHA and HADHB and ACAA2

33. MAR03202, EC 1.3.8.5
   FAD + pentanoyl-CoA -> (2E)-pentenoyl-CoA + FADH2  (mitochondria)
   Genes: ACADSB

34. MAR03203, EC 4.2.1.17
   (2E)-pentenoyl-CoA + H2O -> 3-hydroxypentanoyl-CoA  (mitochondria)
   Genes: HADHA and EHHADH and ECHS1

35. MAR03204, EC 1.1.1.35, 1.1.1.211
   3-hydroxypentanoyl-CoA + NAD+ -> 3-oxopentanoyl-CoA + H+ + NADH  (mitochondria)
   Genes: HSD17B10 and HADHA and HADH

36. MAR03205, EC 2.3.1.16, 1.1.1.211
   3-oxopentanoyl-CoA + CoA -> acetyl-CoA + propanoyl-CoA  (mitochondria)
   Genes: HADHA and HADHB and ACAA2
   KEGG R00927

37. MAR03396
   (10Z)-heptadecenoyl-CoA + 7 CoA + 6 FAD + 7 H2O + 7 NAD+ -> 7 acetyl-CoA + 6 FADH2 + 7 H+ + 7 NADH + propanoyl-CoA  (mitochondria) Closed in the default model.

38. MAR03397
   9-heptadecenoyl-CoA + 7 CoA + 6 FAD + 7 H2O + 7 NAD+ -> 7 acetyl-CoA + 6 FADH2 + 7 H+ + 7 NADH + propanoyl-CoA  (mitochondria) Closed in the default model.

Genes: ACADVL, ACADL, ACADM, ACAD9, HADHA, EHHADH, ECHS1, HSD17B10, HADH, HADHB, ACAA2, ACADSB

Subsystem: Beta oxidation of odd-chain fatty acids (mitochondrial)